Microbial metabolism in diverse environments - Synechococcus sp. KORDI-100
KEGG pathway synk01120
Organism: Synechococcus sp. KORDI-100 (Prokaryotes > Bacteria > Cyanobacteriota > Synechococcus)
Projected from a reference pathway through KEGG orthologs, so not all of it need apply to this organism.
Only part of this genome's gene assignments is listed here.
Class: Pathway map

Reductive pentose phosphate cycle (Calvin cycle) (module M00165, complete in this genome):
1) CO2 + D-Ribulose 1,5-bisphosphate <=> 3-Phospho-D-glycerate. D-Ribulose 1,5-bisphosphate + CO2 + H2O <=> 2 3-Phospho-D-glycerate (R00024, EC 4.1.1.39). Catalysed by ribulose-bisphosphate carboxylase large chain: rbcL (KR100_05495); ribulose-bisphosphate carboxylase small chain: KR100_05500.
2) 3-Phospho-D-glycerate <=> 3-Phospho-D-glyceroyl phosphate. ATP + 3-Phospho-D-glycerate <=> ADP + 3-Phospho-D-glyceroyl phosphate (R01512, EC 2.7.2.3). Catalysed by phosphoglycerate kinase: pgk (KR100_15180).
3) 3-Phospho-D-glyceroyl phosphate <=> D-Glyceraldehyde 3-phosphate. D-Glyceraldehyde 3-phosphate + Orthophosphate + NAD+ <=> 3-Phospho-D-glyceroyl phosphate + NADH + H+ (R01061, EC 1.2.1.59). Catalysed by glyceraldehyde-3-phosphate dehydrogenase (NAD(P)+) (phosphorylating): gapA (KR100_00955). Alternatively: D-Glyceraldehyde 3-phosphate + Orthophosphate + NADP+ <=> 3-Phospho-D-glyceroyl phosphate + NADPH + H+ (R01063, EC 1.2.1.59). Catalysed by glyceraldehyde-3-phosphate dehydrogenase (NAD(P)+) (phosphorylating): gapA.
4) D-Glyceraldehyde 3-phosphate <=> Glycerone phosphate (R01015, EC 5.3.1.1). Catalysed by triosephosphate isomerase (TIM): KR100_06485.
5) D-Glyceraldehyde 3-phosphate + Glycerone phosphate <=> D-Fructose 1,6-bisphosphate. D-Fructose 1,6-bisphosphate <=> Glycerone phosphate + D-Glyceraldehyde 3-phosphate (R01068, EC 4.1.2.13). Catalysed by fructose-bisphosphate aldolase, class I: KR100_06270; fructose-bisphosphate aldolase, class II: KR100_06275.
6) D-Fructose 1,6-bisphosphate <=> D-Fructose 6-phosphate. D-Fructose 1,6-bisphosphate + H2O <=> D-Fructose 6-phosphate + Orthophosphate (R00762, EC 3.1.3.11). Catalysed by fructose-1,6-bisphosphatase II / sedoheptulose-1,7-bisphosphatase: glpX (KR100_09415).
7) D-Fructose 6-phosphate + D-Glyceraldehyde 3-phosphate <=> D-Erythrose 4-phosphate + D-Xylulose 5-phosphate (R01067, EC 2.2.1.1). Catalysed by transketolase: KR100_01385, KR100_01390, KR100_01830.
8) D-Erythrose 4-phosphate + Glycerone phosphate <=> Sedoheptulose 1,7-bisphosphate. Sedoheptulose 1,7-bisphosphate <=> Glycerone phosphate + D-Erythrose 4-phosphate (R01829, EC 4.1.2.13). Catalysed by fructose-bisphosphate aldolase, class I: KR100_06270; fructose-bisphosphate aldolase, class II: KR100_06275.
9) From the product of step 7: D-Erythrose 4-phosphate + D-Fructose 6-phosphate <=> Sedoheptulose 7-phosphate + D-Glyceraldehyde 3-phosphate. Sedoheptulose 7-phosphate + D-Glyceraldehyde 3-phosphate <=> D-Erythrose 4-phosphate + D-Fructose 6-phosphate (R08575, EC 2.2.1.2). Catalysed by transaldolase: KR100_05250.
10) From the product of step 8: Sedoheptulose 1,7-bisphosphate <=> Sedoheptulose 7-phosphate. Sedoheptulose 1,7-bisphosphate + H2O <=> Sedoheptulose 7-phosphate + Orthophosphate (R01845, EC 3.1.3.11, 3.1.3.37). Catalysed by fructose-1,6-bisphosphatase II / sedoheptulose-1,7-bisphosphatase: glpX.
11) Sedoheptulose 7-phosphate + D-Glyceraldehyde 3-phosphate <=> D-Ribose 5-phosphate + D-Xylulose 5-phosphate (R01641, EC 2.2.1.1). Catalysed by transketolase: KR100_01385, KR100_01390, KR100_01830.
12) D-Ribose 5-phosphate <=> D-Ribulose 5-phosphate (R01056, EC 5.3.1.6). Catalysed by ribose 5-phosphate isomerase A: KR100_12825.
13) From the product of step 11: D-Xylulose 5-phosphate <=> D-Ribulose 5-phosphate. D-Ribulose 5-phosphate <=> D-Xylulose 5-phosphate (R01529, EC 5.1.3.1). Catalysed by ribulose-phosphate 3-epimerase: KR100_09420.
14) D-Ribulose 5-phosphate <=> D-Ribulose 1,5-bisphosphate. ATP + D-Ribulose 5-phosphate <=> ADP + D-Ribulose 1,5-bisphosphate (R01523, EC 2.7.1.19). Catalysed by phosphoribulokinase: KR100_06215.

Pentose phosphate pathway (Pentose phosphate cycle) (module M00004, complete in this genome):
1) beta-D-Glucose 6-phosphate <=> D-Glucono-1,5-lactone 6-phosphate. beta-D-Glucose 6-phosphate + NADP+ <=> D-Glucono-1,5-lactone 6-phosphate + NADPH + H+ (R02736, EC 1.1.1.363, 1.1.1.49). Catalysed by glucose-6-phosphate 1-dehydrogenase: KR100_05965. Alternatively: beta-D-Glucose 6-phosphate + NAD+ <=> D-Glucono-1,5-lactone 6-phosphate + NADH + H+ (R10907, EC 1.1.1.363). Catalysed by glucose-6-phosphate 1-dehydrogenase: KR100_05965.
2) D-Glucono-1,5-lactone 6-phosphate <=> 6-Phospho-D-gluconate. D-Glucono-1,5-lactone 6-phosphate + H2O <=> 6-Phospho-D-gluconate (R02035, EC 3.1.1.31). Catalysed by 6-phosphogluconolactonase: KR100_09395.
3) 6-Phospho-D-gluconate <=> D-Ribulose 5-phosphate. 6-Phospho-D-gluconate + NADP+ <=> D-Ribulose 5-phosphate + CO2 + NADPH + H+ (R01528, EC 1.1.1.44). Catalysed by 6-phosphogluconate dehydrogenase: KR100_09400. Alternatively: 6-Phospho-D-gluconate + NAD+ <=> D-Ribulose 5-phosphate + CO2 + NADH + H+ (R10221, EC 1.1.1.343). Catalysed by 6-phosphogluconate dehydrogenase: KR100_09400.
4) D-Ribulose 5-phosphate <=> D-Xylulose 5-phosphate. Reaction R01529 (KR100_09420), as in step 13 of module M00165.
5) From the product of step 3: D-Ribulose 5-phosphate <=> D-Ribose 5-phosphate. Reaction R01056 (KR100_12825), as in step 12 of module M00165.
6) D-Ribose 5-phosphate + D-Xylulose 5-phosphate <=> Sedoheptulose 7-phosphate + D-Glyceraldehyde 3-phosphate. Reaction R01641 (KR100_01385, KR100_01390, KR100_01830), as in step 11 of module M00165.
7) Sedoheptulose 7-phosphate + D-Glyceraldehyde 3-phosphate <=> D-Erythrose 4-phosphate + D-Fructose 6-phosphate. Reaction R08575 (KR100_05250), as in step 9 of module M00165.
8) D-Erythrose 4-phosphate + D-Xylulose 5-phosphate <=> D-Fructose 6-phosphate + D-Glyceraldehyde 3-phosphate. Reaction R01067 (KR100_01385, KR100_01390, KR100_01830), as in step 7 of module M00165.
9) D-Fructose 6-phosphate <=> alpha-D-Glucose 6-phosphate. alpha-D-Glucose 6-phosphate <=> D-Fructose 6-phosphate (R13199, EC 5.3.1.9). Catalysed by glucose-6-phosphate isomerase: pgi (KR100_08835).
10) alpha-D-Glucose 6-phosphate <=> beta-D-Glucose 6-phosphate (R02739, EC 5.3.1.9). Catalysed by glucose-6-phosphate isomerase: pgi.

Assimilatory sulfate reduction, sulfate => H2S (module M00176, complete in this genome):
1) Sulfate <=> Adenylyl sulfate. ATP + Sulfate <=> Diphosphate + Adenylyl sulfate (R00529, EC 2.7.7.4). Catalysed by sulfate adenylyltransferase: KR100_02875.
2) Adenylyl sulfate <=> 3'-Phosphoadenylyl sulfate. ATP + Adenylyl sulfate <=> ADP + 3'-Phosphoadenylyl sulfate (R00509, EC 2.7.1.25). Catalysed by adenylylsulfate kinase: KR100_14950.
3) 3'-Phosphoadenylyl sulfate <=> Sulfite. Thioredoxin + 3'-Phosphoadenylyl sulfate <=> Thioredoxin disulfide + Sulfite + Adenosine 3',5'-bisphosphate (R02021, EC 1.8.4.8). Catalysed by phosphoadenosine phosphosulfate reductase: KR100_14255.
4) Sulfite <=> Hydrogen sulfide. Hydrogen sulfide + 6 Oxidized ferredoxin + 3 H2O <=> Sulfite + 6 Reduced ferredoxin + 6 H+ (R00859, EC 1.8.7.1). Catalysed by sulfite reductase (ferredoxin): KR100_09515.

Assimilatory nitrate reduction, nitrate => ammonia (module M00531, complete in this genome):
1) Nitrate <=> Nitrite. Nitrite + H2O + 2 Oxidized ferredoxin <=> Nitrate + 2 Reduced ferredoxin (R00791, EC 1.7.7.2). Catalysed by ferredoxin-nitrate reductase: KR100_00555.
2) Nitrite <=> Ammonia. Ammonia + 2 H2O + 6 Oxidized ferredoxin <=> Nitrite + 6 Reduced ferredoxin + 6 H+ (R00790, EC 1.7.7.1). Catalysed by ferredoxin-nitrite reductase: nirA (KR100_00620).

CAM (Crassulacean acid metabolism), dark (module M00168, complete in this genome):
1) Phosphoenolpyruvate + CO2 <=> Oxaloacetate. Orthophosphate + Oxaloacetate <=> H2O + Phosphoenolpyruvate + CO2 (R00345, EC 4.1.1.31). Catalysed by phosphoenolpyruvate carboxylase: KR100_03495.
2) Oxaloacetate <=> (S)-Malate. (S)-Malate + NAD+ <=> Oxaloacetate + NADH + H+ (R00342, EC 1.1.1.37). Catalysed by malate dehydrogenase: KR100_02535.

Formaldehyde assimilation, serine pathway (module M00346, partly present):
1) Glycine <=> L-Serine. 5,10-Methylenetetrahydrofolate + Glycine + H2O <=> Tetrahydrofolate + L-Serine (R00945, EC 2.1.2.1). Catalysed by glycine hydroxymethyltransferase: KR100_02620.
2) L-Serine <=> Hydroxypyruvate. L-Serine + Glyoxylate <=> Hydroxypyruvate + Glycine (R00588, EC 2.6.1.45). Catalysed by alanine-glyoxylate transaminase / serine-glyoxylate transaminase / serine-pyruvate transaminase: KR100_09620.
3) Hydroxypyruvate <=> D-Glycerate. Reaction R01388.
4) D-Glycerate <=> 2-Phospho-D-glycerate. Reaction R08572.
5) 2-Phospho-D-glycerate <=> Phosphoenolpyruvate. 2-Phospho-D-glycerate <=> Phosphoenolpyruvate + H2O (R00658, EC 4.2.1.11). Catalysed by enolase 1/2/3: eno (KR100_15290).
6) Phosphoenolpyruvate <=> Oxaloacetate. Reaction R00345 (KR100_03495), as in step 1 of module M00168.
7) Oxaloacetate <=> (S)-Malate. Reaction R00342 (KR100_02535), as in step 2 of module M00168.
8) (S)-Malate <=> L-Malyl-CoA. Reaction R01256.
9) L-Malyl-CoA <=> Glyoxylate. Reaction R00473.
10) Glyoxylate <=> Glycine. Reaction R00588 (KR100_09620), as in step 2 of module M00346.

Methylcitrate cycle (module M00982, partly present):
1) Oxaloacetate + Propanoyl-CoA <=> 2-Methylcitrate. 2-Methylcitrate + CoA <=> Propanoyl-CoA + Oxaloacetate + H2O (R00931, EC 2.3.3.5). Catalysed by 2-methylcitrate synthase: KR100_14910.
2) 2-Methylcitrate <=> 2-Methyl-trans-aconitate. Reaction R11263.
3) 2-Methyl-trans-aconitate <=> (Z)-But-2-ene-1,2,3-tricarboxylate. Reaction R11264.
4) (Z)-But-2-ene-1,2,3-tricarboxylate <=> (2S,3R)-3-Hydroxybutane-1,2,3-tricarboxylate. (2S,3R)-3-Hydroxybutane-1,2,3-tricarboxylate <=> (Z)-But-2-ene-1,2,3-tricarboxylate + H2O (R04425, EC 4.2.1.99). Catalysed by aconitate hydratase 2 / 2-methylisocitrate dehydratase: KR100_00680.
5) (2S,3R)-3-Hydroxybutane-1,2,3-tricarboxylate <=> Succinate. Reaction R00409.
6) Succinate <=> Fumarate. Quinone + Succinate <=> Hydroquinone + Fumarate (R02164, EC 1.3.5.1). Catalysed by succinate dehydrogenase flavoprotein subunit: sdhA (KR100_12925); succinate dehydrogenase iron-sulfur subunit: KR100_12930; succinate dehydrogenase cytochrome b subunit: KR100_12920.
7) Fumarate <=> (S)-Malate. (S)-Malate <=> Fumarate + H2O (R01082, EC 4.2.1.2). Catalysed by fumarate hydratase, class II: KR100_15345.
8) (S)-Malate <=> Oxaloacetate. Reaction R00342 (KR100_02535), as in step 2 of module M00168. Alternatively: (S)-Malate + Quinone <=> Oxaloacetate + Hydroquinone (R00361, EC 1.1.5.4). Catalysed by malate dehydrogenase (quinone): KR100_12200.

Coenzyme M biosynthesis (module M00358, partly present):
1) Phosphoenolpyruvate <=> (2R)-O-Phospho-3-sulfolactate. (2R)-O-Phospho-3-sulfolactate <=> Sulfite + Phosphoenolpyruvate (R07476, EC 4.4.1.19). Catalysed by phosphosulfolactate synthase: KR100_08215.
2) (2R)-O-Phospho-3-sulfolactate <=> (2R)-3-Sulfolactate. (2R)-O-Phospho-3-sulfolactate + H2O <=> (2R)-3-Sulfolactate + Orthophosphate (R05789, EC 3.1.3.71). Catalysed by 2-phosphosulfolactate phosphatase: KR100_08025.
3) (2R)-3-Sulfolactate <=> 3-Sulfopyruvate. (2R)-3-Sulfolactate + NAD+ <=> 3-Sulfopyruvate + NADH + H+ (R07136, EC 1.1.1.37). Catalysed by malate dehydrogenase: KR100_02535.
4) 3-Sulfopyruvate <=> Sulfoacetaldehyde. Reaction R05774.
5) Sulfoacetaldehyde <=> Coenzyme M. Reaction R09153.

Further reactions:
- Acetyl-CoA <=> Malonyl-CoA. ATP + Acetyl-CoA + HCO3- <=> ADP + Orthophosphate + Malonyl-CoA (R00742, EC 6.4.1.2). Catalysed by acetyl-CoA carboxylase, biotin carboxylase subunit: KR100_14010; acetyl-CoA carboxylase carboxyl transferase subunit alpha: KR100_05375; acetyl-CoA carboxylase carboxyl transferase subunit beta: KR100_06255; acetyl-CoA carboxylase biotin carboxyl carrier protein: KR100_00975.
- 2-Oxoglutarate <=> Isocitrate. Isocitrate + NADP+ <=> 2-Oxoglutarate + CO2 + NADPH + H+ (R00267, EC 1.1.1.42). Catalysed by isocitrate dehydrogenase: KR100_02125.
- Isocitrate <=> cis-Aconitate. Isocitrate <=> cis-Aconitate + H2O (R01900, EC 4.2.1.3). Catalysed by aconitate hydratase 2 / 2-methylisocitrate dehydratase: KR100_00680.
- cis-Aconitate <=> Citrate. Citrate <=> cis-Aconitate + H2O (R01325, EC 4.2.1.3). Catalysed by aconitate hydratase 2 / 2-methylisocitrate dehydratase: KR100_00680.
- Oxaloacetate + Acetyl-CoA <=> Citrate. Citrate + CoA <=> Acetyl-CoA + H2O + Oxaloacetate (R00351, EC 2.3.3.5). Catalysed by 2-methylcitrate synthase: KR100_14910.
- Isocitrate <=> Oxalosuccinate. Isocitrate + NADP+ <=> Oxalosuccinate + NADPH + H+ (R01899, EC 1.1.1.42). Catalysed by isocitrate dehydrogenase: KR100_02125.
- Oxalosuccinate <=> 2-Oxoglutarate. Oxalosuccinate <=> 2-Oxoglutarate + CO2 (R00268, EC 1.1.1.42). Catalysed by isocitrate dehydrogenase: KR100_02125.
- (S)-2-Hydroxyglutarate <=> 2-Oxoglutarate. (S)-2-Hydroxyglutarate + Quinone <=> 2-Oxoglutarate + Hydroquinone (R12217, EC 1.1.5.13). Catalysed by (S)-2-hydroxyglutarate dehydrogenase: KR100_01455.
- Acetate <=> Acetyl phosphate. ATP + Acetate <=> ADP + Acetyl phosphate (R00315, EC 2.7.2.1). Catalysed by acetate kinase: KR100_02055.
- Acetate <=> Acetyl-CoA. ATP + Acetate + CoA <=> AMP + Diphosphate + Acetyl-CoA (R00235, EC 6.2.1.1). Catalysed by acetyl-CoA synthetase: KR100_08060.
- 10-Formyltetrahydrofolate <=> 5,10-Methenyltetrahydrofolate. 5,10-Methenyltetrahydrofolate + H2O <=> 10-Formyltetrahydrofolate + H+ (R01655, EC 3.5.4.9). Catalysed by methylenetetrahydrofolate dehydrogenase (NADP+) / methenyltetrahydrofolate cyclohydrolase: KR100_05895.
- 5,10-Methenyltetrahydrofolate <=> 5,10-Methylenetetrahydrofolate. 5,10-Methylenetetrahydrofolate + NADP+ <=> 5,10-Methenyltetrahydrofolate + NADPH (R01220, EC 1.5.1.5). Catalysed by methylenetetrahydrofolate dehydrogenase (NADP+) / methenyltetrahydrofolate cyclohydrolase: KR100_05895.
- 5,10-Methylenetetrahydrofolate <=> 5-Methyltetrahydrofolate. 5-Methyltetrahydrofolate + NAD+ <=> 5,10-Methylenetetrahydrofolate + NADH + H+ (R07168, EC 1.5.1.54). Catalysed by methylenetetrahydrofolate reductase (NADH): KR100_14870.
- L-Aspartate <=> 4-Phospho-L-aspartate. ATP + L-Aspartate <=> ADP + 4-Phospho-L-aspartate (R00480, EC 2.7.2.4). Catalysed by aspartate kinase: KR100_01170.
- 4-Phospho-L-aspartate <=> L-Aspartate 4-semialdehyde. L-Aspartate 4-semialdehyde + Orthophosphate + NADP+ <=> 4-Phospho-L-aspartate + NADPH + H+ (R02291, EC 1.2.1.11). Catalysed by aspartate-semialdehyde dehydrogenase: KR100_01150.
- 2-Dehydro-3-deoxy-6-phospho-D-gluconate <=> Pyruvate + D-Glyceraldehyde 3-phosphate. 2-Dehydro-3-deoxy-6-phospho-D-gluconate <=> D-Glyceraldehyde 3-phosphate + Pyruvate (R05605, EC 4.1.2.14). Catalysed by 2-dehydro-3-deoxyphosphogluconate aldolase / (4S)-4-hydroxy-2-oxoglutarate aldolase: KR100_02885.
- Acetaldehyde <=> Acetate. Acetaldehyde + NAD+ + H2O <=> Acetate + NADH + H+ (R00710, EC 1.2.1.3). Catalysed by aldehyde dehydrogenase (NAD+): KR100_03955.
- Glycolate <=> Glyoxylate. Glycolate + Oxygen <=> Glyoxylate + Hydrogen peroxide (R00475, EC 1.1.3.15). Catalysed by glycolate dehydrogenase FAD-linked subunit: KR100_04950; glycolate dehydrogenase FAD-binding subunit: KR100_02095; glycolate dehydrogenase iron-sulfur subunit: KR100_02105.
- Glycolate <=> Glyoxylate. Glycolate + Acceptor <=> Glyoxylate + Reduced acceptor (R00476, EC 1.1.99.14). Catalysed by glycolate dehydrogenase FAD-linked subunit: KR100_04950; glycolate dehydrogenase FAD-binding subunit: KR100_02095; glycolate dehydrogenase iron-sulfur subunit: KR100_02105.
- Pyruvate <=> Phosphoenolpyruvate. ATP + Pyruvate <=> ADP + Phosphoenolpyruvate (R00200, EC 2.7.1.40). Catalysed by pyruvate kinase: KR100_01415, KR100_08400.
- Pyruvate <=> Acetyl-CoA. Pyruvate + CoA + NAD+ <=> Acetyl-CoA + CO2 + NADH + H+ (R00209, EC 1.2.1.104). Catalysed by pyruvate dehydrogenase E1 component subunit alpha: KR100_11685; pyruvate dehydrogenase E1 component subunit beta: KR100_09720; dihydrolipoyl dehydrogenase: KR100_11735; pyruvate dehydrogenase E2 component (dihydrolipoyllysine-residue acetyltransferase): KR100_12475.
- L-Glutamate <=> L-Glutamine. 2 L-Glutamate + 2 Oxidized ferredoxin <=> L-Glutamine + 2-Oxoglutarate + 2 Reduced ferredoxin + 2 H+ (R00021, EC 1.4.7.1). Catalysed by glutamate synthase (ferredoxin): KR100_03040.
- 2-Oxoglutarate <=> Succinyl-CoA. 2-Oxoglutarate + CoA + NAD+ <=> Succinyl-CoA + CO2 + NADH + H+ (R08549, EC 1.2.1.105). Catalysed by dihydrolipoyl dehydrogenase: KR100_11735.
- L-Glutamate <=> L-Glutamyl-tRNA(Glu). tRNA(Glu) + L-Glutamate + ATP <=> L-Glutamyl-tRNA(Glu) + Diphosphate + AMP (R05578, EC 6.1.1.17). Catalysed by glutamyl-tRNA synthetase: KR100_04815, KR100_13000.
- L-Glutamyl-tRNA(Glu) <=> (S)-4-Amino-5-oxopentanoate. L-Glutamyl-tRNA(Glu) + NADPH + H+ <=> (S)-4-Amino-5-oxopentanoate + tRNA(Glu) + NADP+ (R04109, EC 1.2.1.70). Catalysed by glutamyl-tRNA reductase: KR100_09410.
- (S)-4-Amino-5-oxopentanoate <=> 5-Aminolevulinate. 5-Aminolevulinate <=> (S)-4-Amino-5-oxopentanoate (R02272, EC 5.4.3.8). Catalysed by glutamate-1-semialdehyde 2,1-aminomutase: KR100_01340, KR100_04945.
- 5-Aminolevulinate <=> Porphobilinogen. 2 5-Aminolevulinate <=> Porphobilinogen + 2 H2O (R00036, EC 4.2.1.24). Catalysed by porphobilinogen synthase: KR100_04075.
- Porphobilinogen <=> Hydroxymethylbilane. 4 Porphobilinogen + H2O <=> Hydroxymethylbilane + 4 Ammonia (R00084, EC 2.5.1.61). Catalysed by hydroxymethylbilane synthase: KR100_05070.
- Hydroxymethylbilane <=> Uroporphyrinogen III. Hydroxymethylbilane <=> Uroporphyrinogen III + H2O (R03165, EC 4.2.1.75). Catalysed by uroporphyrinogen-III synthase: KR100_14585.
- Uroporphyrinogen III <=> Precorrin 2. 2 S-Adenosyl-L-methionine + Uroporphyrinogen III <=> 2 S-Adenosyl-L-homocysteine + Precorrin 2 (R03194, EC 2.1.1.107). Catalysed by uroporphyrin-III C-methyltransferase: KR100_00610.
- 3-Phospho-D-glycerate <=> 3-Phosphonooxypyruvate. 3-Phospho-D-glycerate + NAD+ <=> 3-Phosphonooxypyruvate + NADH + H+ (R01513, EC 1.1.1.95). Catalysed by D-3-phosphoglycerate dehydrogenase / 2-oxoglutarate reductase: KR100_13330.
- Glycerone phosphate <=> Methylglyoxal. Glycerone phosphate <=> Methylglyoxal + Orthophosphate (R01016, EC 4.2.3.3). Catalysed by methylglyoxal synthase: KR100_10025.
- D-Fructose 6-phosphate <=> D-Erythrose 4-phosphate. D-Fructose 6-phosphate + Orthophosphate <=> Acetyl phosphate + D-Erythrose 4-phosphate + H2O (R00761, EC 4.1.2.22). Catalysed by xylulose-5-phosphate/fructose-6-phosphate phosphoketolase: KR100_02065.
- D-Ribose 5-phosphate <=> 5-Phospho-alpha-D-ribose 1-diphosphate. ATP + D-Ribose 5-phosphate <=> AMP + 5-Phospho-alpha-D-ribose 1-diphosphate (R01049, EC 2.7.6.1). Catalysed by ribose-phosphate pyrophosphokinase: KR100_07655.
- L-Serine <=> O-Acetyl-L-serine. L-Serine + Acetyl-CoA <=> O-Acetyl-L-serine + CoA (R00586, EC 2.3.1.30). Catalysed by serine O-acetyltransferase: KR100_01600.
- Hydrogen sulfide + O-Acetyl-L-serine <=> Acetate + L-Cysteine. O-Acetyl-L-serine + Hydrogen sulfide <=> L-Cysteine + Acetate (R00897, EC 2.5.1.47). Catalysed by cysteine synthase: KR100_12400, KR100_14655.
- L-Serine <=> 5,10-Methylenetetrahydromethanopterin. L-Serine + 5,6,7,8-Tetrahydromethanopterin <=> 5,10-Methylenetetrahydromethanopterin + Glycine + H2O (R09099, EC 2.1.2.1). Catalysed by glycine hydroxymethyltransferase: KR100_02620.
- 2-Phospho-D-glycerate <=> 3-Phospho-D-glycerate (R01518, EC 5.4.2.12). Catalysed by 2,3-bisphosphoglycerate-independent phosphoglycerate mutase: KR100_13435.
- alpha-D-Glucose 6-phosphate <=> beta-D-Fructose 6-phosphate (R02740, EC 5.3.1.9). Catalysed by glucose-6-phosphate isomerase: pgi.
- 4-Hydroxybenzoate <=> Phenol. 4-Hydroxybenzoate <=> Phenol + CO2 (R01238, EC 4.1.1.61). Catalysed by flavin prenyltransferase: KR100_08490.
- L-Aspartate 4-semialdehyde <=> (2S,4S)-4-Hydroxy-2,3,4,5-tetrahydrodipicolinate. L-Aspartate 4-semialdehyde + Pyruvate <=> (2S,4S)-4-Hydroxy-2,3,4,5-tetrahydrodipicolinate + H2O (R10147, EC 4.3.3.7). Catalysed by 4-hydroxy-tetrahydrodipicolinate synthase: KR100_01155.
- L-2,4-Diaminobutanoate <=> 1,3-Diaminopropane. L-2,4-Diaminobutanoate <=> 1,3-Diaminopropane + CO2 (R07650, EC 4.1.1.86). Catalysed by L-2,4-diaminobutyrate decarboxylase: KR100_09610.
- Urea <=> HCO3- + Ammonia. Urea + 2 H2O <=> HCO3- + 2 Ammonia (R13420, EC 3.5.1.5). Catalysed by urease subunit alpha: ureC (KR100_00500); urease subunit beta: ureB (KR100_00495); urease subunit gamma: ureA (KR100_00490).
- Ammonia <=> L-Glutamine. ATP + L-Glutamate + Ammonia <=> ADP + Orthophosphate + L-Glutamine (R00253, EC 6.3.1.2). Catalysed by glutamine synthetase: KR100_09630.
- Sulfate <=> Adenylyl sulfate. ADP + Sulfate <=> Orthophosphate + Adenylyl sulfate (R00530, EC 2.7.7.5). Catalysed by sulfate adenylyltransferase (ADP) / ATP adenylyltransferase: KR100_08685.
- 3'-Phosphoadenylyl sulfate <=> Adenylyl sulfate. 3'-Phosphoadenylyl sulfate + H2O <=> Adenylyl sulfate + Orthophosphate (R00508, EC 3.1.3.7). Catalysed by 3'(2'), 5'-bisphosphate nucleotidase: KR100_04430.
- O-Succinyl-L-homoserine + Hydrogen sulfide <=> L-Homocysteine + Succinate (R01288, EC 2.5.1.48). Catalysed by cystathionine gamma-synthase: KR100_12395.
- D-Glucose 1-phosphate <=> UDP-glucose. UTP + D-Glucose 1-phosphate <=> Diphosphate + UDP-glucose (R00289, EC 2.7.7.9). Catalysed by UTP---glucose-1-phosphate uridylyltransferase: KR100_14865.
- UDP-glucose <=> UDP-glucuronate. UDP-glucose + H2O + 2 NAD+ <=> UDP-glucuronate + 2 NADH + 2 H+ (R00286, EC 1.1.1.22). Catalysed by UDPglucose 6-dehydrogenase: KR100_02290.
- D-Fructose 1-phosphate <=> Glycerone phosphate. D-Fructose 1-phosphate <=> Glycerone phosphate + D-Glyceraldehyde (R02568, EC 4.1.2.13). Catalysed by fructose-bisphosphate aldolase, class I: KR100_06270; fructose-bisphosphate aldolase, class II: KR100_06275.
- beta-D-Glucose <=> beta-D-Glucose 6-phosphate. ATP + beta-D-Glucose <=> ADP + beta-D-Glucose 6-phosphate (R01600, EC 2.7.1.2). Catalysed by glucokinase: KR100_10940; glucokinase: KR100_10975.
- alpha-D-Glucose <=> alpha-D-Glucose 6-phosphate. ATP + alpha-D-Glucose <=> ADP + alpha-D-Glucose 6-phosphate (R01786, EC 2.7.1.2). Catalysed by glucokinase: KR100_10940; glucokinase: KR100_10975.
- D-Glucose 1-phosphate <=> alpha-D-Glucose 6-phosphate (R00959, EC 5.4.2.2). Catalysed by phosphoglucomutase: KR100_14205.
- Benzoyl phosphate <=> Benzoate. Benzoyl phosphate + H2O <=> Benzoate + Orthophosphate (R01421, EC 3.6.1.7). Catalysed by acylphosphatase: KR100_05950.
- Pyridoxine <=> Pyridoxal. Pyridoxine + NADP+ <=> Pyridoxal + NADPH + H+ (R01708, EC 1.1.1.65). Catalysed by pyridoxine 4-dehydrogenase: KR100_03575.
- Pyridoxamine <=> Pyridoxal. Pyridoxamine + H2O + Oxygen <=> Pyridoxal + Ammonia + Hydrogen peroxide (R01710, EC 1.4.3.5). Catalysed by pyridoxamine 5'-phosphate oxidase: KR100_06960.
- Pyridoxine <=> Pyridoxal. Pyridoxine + Oxygen <=> Pyridoxal + Hydrogen peroxide (R01711, EC 1.4.3.5). Catalysed by pyridoxamine 5'-phosphate oxidase: KR100_06960.
- L-Homoserine <=> O-Phospho-L-homoserine. ATP + L-Homoserine <=> ADP + O-Phospho-L-homoserine (R01771, EC 2.7.1.39). Catalysed by homoserine kinase: KR100_10945.
- O-Phospho-L-homoserine <=> L-Threonine. O-Phospho-L-homoserine + H2O <=> L-Threonine + Orthophosphate (R01466, EC 4.2.3.1). Catalysed by threonine synthase: KR100_00815.
- L-Homoserine <=> L-Aspartate 4-semialdehyde. L-Homoserine + NAD+ <=> L-Aspartate 4-semialdehyde + NADH + H+ (R01773, EC 1.1.1.3). Catalysed by homoserine dehydrogenase: KR100_05685.
- L-Homoserine <=> L-Aspartate 4-semialdehyde. L-Homoserine + NADP+ <=> L-Aspartate 4-semialdehyde + NADPH + H+ (R01775, EC 1.1.1.3). Catalysed by homoserine dehydrogenase: KR100_05685.
- L-Homoserine <=> O-Succinyl-L-homoserine. Succinyl-CoA + L-Homoserine <=> CoA + O-Succinyl-L-homoserine (R01777, EC 2.3.1.46). Catalysed by homoserine O-succinyltransferase/O-acetyltransferase: KR100_06725.
- LL-2,6-Diaminoheptanedioate <=> meso-2,6-Diaminoheptanedioate (R02735, EC 5.1.1.7). Catalysed by diaminopimelate epimerase: KR100_08795.
- meso-2,6-Diaminoheptanedioate <=> L-Lysine. meso-2,6-Diaminoheptanedioate <=> L-Lysine + CO2 (R00451, EC 4.1.1.20). Catalysed by diaminopimelate decarboxylase: KR100_07510.
- 2-Carboxy-2,5-dihydro-5-oxofuran-2-acetate <=> 2-Oxo-2,3-dihydrofuran-5-acetate. 2-Carboxy-2,5-dihydro-5-oxofuran-2-acetate <=> 2-Oxo-2,3-dihydrofuran-5-acetate + CO2 (R03470, EC 4.1.1.44). Catalysed by 4-carboxymuconolactone decarboxylase: KR100_04005, KR100_04165.
- 2,3,4,5-Tetrahydrodipicolinate <=> (2S,4S)-4-Hydroxy-2,3,4,5-tetrahydrodipicolinate. 2,3,4,5-Tetrahydrodipicolinate + NAD+ + H2O <=> (2S,4S)-4-Hydroxy-2,3,4,5-tetrahydrodipicolinate + NADH + H+ (R04198, EC 1.17.1.8). Catalysed by 4-hydroxy-tetrahydrodipicolinate reductase: KR100_06465.
- 2,3,4,5-Tetrahydrodipicolinate <=> (2S,4S)-4-Hydroxy-2,3,4,5-tetrahydrodipicolinate. 2,3,4,5-Tetrahydrodipicolinate + NADP+ + H2O <=> (2S,4S)-4-Hydroxy-2,3,4,5-tetrahydrodipicolinate + NADPH + H+ (R04199, EC 1.17.1.8). Catalysed by 4-hydroxy-tetrahydrodipicolinate reductase: KR100_06465.
- Protoanemonin <=> cis-Acetylacrylate. Protoanemonin + H2O <=> cis-Acetylacrylate (R05510, EC 3.1.1.45). Catalysed by carboxymethylenebutenolidase: KR100_00305, KR100_01610.
- cis-4-Carboxymethylenebut-2-en-4-olide <=> 2-Maleylacetate. cis-4-Carboxymethylenebut-2-en-4-olide + H2O <=> 2-Maleylacetate (R03893, EC 3.1.1.45). Catalysed by carboxymethylenebutenolidase: KR100_00305, KR100_01610.
- Chloroacetaldehyde <=> Chloroacetic acid. Chloroacetaldehyde + NAD+ + H2O <=> Chloroacetic acid + NADH + H+ (R05286, EC 1.2.1.3). Catalysed by aldehyde dehydrogenase (NAD+): KR100_03955.
- trans-3-Chloroallyl aldehyde <=> trans-3-Chloroacrylic acid. trans-3-Chloroallyl aldehyde + H2O <=> trans-3-Chloroacrylic acid + 2 H+ (R05237, EC 1.2.1.3). Catalysed by aldehyde dehydrogenase (NAD+): KR100_03955.
- cis-3-Chloroallyl aldehyde <=> cis-3-Chloroacrylic acid. cis-3-Chloroallyl aldehyde + H2O <=> cis-3-Chloroacrylic acid + 2 H+ (R05238, EC 1.2.1.3). Catalysed by aldehyde dehydrogenase (NAD+): KR100_03955.
- cis-2-Chloro-4-carboxymethylenebut-2-en-1,4-olide <=> 2-Chloromaleylacetate. cis-2-Chloro-4-carboxymethylenebut-2-en-1,4-olide + H2O <=> 2-Chloromaleylacetate (R05511, EC 3.1.1.45). Catalysed by carboxymethylenebutenolidase: KR100_00305, KR100_01610.
- trans-4-Carboxymethylenebut-2-en-4-olide <=> 2-Maleylacetate. trans-4-Carboxymethylenebut-2-en-4-olide + H2O <=> 2-Maleylacetate (R06838, EC 3.1.1.45). Catalysed by carboxymethylenebutenolidase: KR100_00305, KR100_01610.
- 2,5-Dichloro-carboxymethylenebut-2-en-4-olide <=> 2,5-Dichloro-4-oxohex-2-enedioate. 2,5-Dichloro-carboxymethylenebut-2-en-4-olide + H2O <=> 2,5-Dichloro-4-oxohex-2-enedioate (R06835, EC 3.1.1.45). Catalysed by carboxymethylenebutenolidase: KR100_00305, KR100_01610.
- Phenylacetonitrile <=> Phenylacetic acid. Phenylacetonitrile + 2 H2O <=> Phenylacetic acid + Ammonia (R07855, EC 3.5.5.1). Catalysed by nitrilase: KR100_10485.
- Benzonitrile <=> Benzoate. Benzonitrile + 2 H2O <=> Benzoate + Ammonia (R05591, EC 3.5.5.1). Catalysed by nitrilase: KR100_10485.
- 5-Fluoromuconolactone <=> 2-Maleylacetate. 5-Fluoromuconolactone + H2O <=> 2-Maleylacetate + Hydrofluoric acid (R08120, EC 3.1.1.45). Catalysed by carboxymethylenebutenolidase: KR100_00305, KR100_01610.
- 4-Fluoromuconolactone <=> 2-Maleylacetate. 4-Fluoromuconolactone + H2O <=> 2-Maleylacetate + Hydrofluoric acid (R08121, EC 3.1.1.45). Catalysed by carboxymethylenebutenolidase: KR100_00305, KR100_01610.
- 2,3,5-Trichlorodienelactone <=> 2,3,5-Trichloromaleylacetate. 2,3,5-Trichlorodienelactone + H2O <=> 2,3,5-Trichloromaleylacetate (R09136, EC 3.1.1.45). Catalysed by carboxymethylenebutenolidase: KR100_00305, KR100_01610.
- 3-Chloro-2-methyldienelactone <=> 3-Chloro-2-methylmaleylacetate. 3-Chloro-2-methyldienelactone + H2O <=> 3-Chloro-2-methylmaleylacetate (R09220, EC 3.1.1.45). Catalysed by carboxymethylenebutenolidase: KR100_00305, KR100_01610.
- 2-Chloro-5-methyl-cis-dienelactone <=> 2-Chloro-5-methylmaleylacetate. 2-Chloro-5-methyl-cis-dienelactone + H2O <=> 2-Chloro-5-methylmaleylacetate (R09222, EC 3.1.1.45). Catalysed by carboxymethylenebutenolidase: KR100_00305, KR100_01610.

Modules complete in this genome:
- Pentose phosphate pathway (Pentose phosphate cycle) (M00004)
- Pentose phosphate pathway, oxidative phase, glucose-6P => ribulose-5P (M00006)
- Pentose phosphate pathway, non-oxidative phase, fructose-6P => ribose-5P (M00007)
- Assimilatory sulfate reduction, sulfate => H2S (M00176)
- Assimilatory nitrate reduction, nitrate => ammonia (M00531)
- CAM (Crassulacean acid metabolism), dark (M00168)
- Reductive pentose phosphate cycle (Calvin cycle) (M00165)

Related pathways:
- Glycolysis / Gluconeogenesis; Citrate cycle (TCA cycle); Pentose phosphate pathway; Fructose and mannose metabolism; Ascorbate and aldarate metabolism; Purine metabolism; Glycine, serine and threonine metabolism; Lysine biosynthesis; Lysine degradation; Tyrosine metabolism; Phenylalanine metabolism; Chlorocyclohexane and chlorobenzene degradation; Fluorobenzoate degradation; Inositol phosphate metabolism; Pyruvate metabolism; Toluene degradation; Chloroalkane and chloroalkene degradation; Aminobenzoate degradation; Glyoxylate and dicarboxylate metabolism; Methane metabolism; Carbon fixation by Calvin cycle; Other carbon fixation pathways; Vitamin B6 metabolism; Nicotinate and nicotinamide metabolism; Nitrogen metabolism; Sulfur metabolism
